Agrobacterium tumefaciens str. C58 SEED model (migp11/consistency-analysis): Inositol catabolism
Organism: Agrobacterium fabrum str. C58
9 reactions and 16 genes.

reaction | equation | compartment | EC | gene rule | PMID
rxn00883: 1D-myo-Inositol 3-phosphate phosphahydrolase | H2O + Inositol 3-phosphate => Phosphate + H+ + L-Inositol | cytosol | 3.1.3.25 | (peg.2892) or (peg.4394) or (peg.4550) or (peg.5350) or (peg.5401) | -
rxn00879: myo-Inositol:NAD+ 2-oxidoreductase | NAD + L-Inositol <=> NADH + H+ + 2-Inosose | cytosol | 1.1.1.18 | (peg.4259) or (peg.5019) | -
rxn02007: 2,4,6/3,5-Pentahydroxycyclohexanone hydro-lyase | 2-Inosose => H2O + DKDI | cytosol | 4.2.1.44 | (peg.4261) or (peg.5018) | -
rxn12147 | H2O + DKDI => H+ + 5-Deoxy glucuronic acid | cytosol | 3.7.1.-, 3.7.1.22 | peg.4262 | -
rxn12146 | 5-Deoxy glucuronic acid <=> DKH | cytosol | 5.3.1.- | peg.4260 | -
rxn03932: ATP:5-dehydro-2-deoxy-D-gluconate 6-phosphotransferase | ATP + DKH <=> ADP + DKHP | cytosol | 2.7.1.92 | peg.4260 and peg.4263 | -
rxn00501: 3-Oxopropanoate:NAD+ oxidoreductase (decarboxylating, | NAD + CoA + 3-Oxopropanoate <=> NADH + CO2 + Acetyl-CoA | cytosol | 1.2.1.18 | peg.970 | -
rxn00882: myo-Inositol 4-phosphate phosphahydrolase | H2O + Inositol 4-phosphate => Phosphate + H+ + L-Inositol | cytosol | 3.1.3.25 | (peg.2892) or (peg.4394) or (peg.4550) or (peg.5350) or (peg.5401) | -
rxn00747: D-Glyceraldehyde-3-phosphate ketol-isomerase | Glyceraldehyde3-phosphate <=> Glycerone-phosphate | cytosol | 5.3.1.1 | (peg.2669) or (peg.4374) or (peg.5086) | -

Genes: peg.2892, peg.4394, peg.4550, peg.5350, peg.5401, peg.4259, peg.5019, peg.970, peg.4262, peg.4260, peg.4263, peg.2669, peg.4374, peg.5086, peg.4261, peg.5018